Gut microbiome atlas model msp_0026: Ubiquinone and other terpenoid-quinone biosynthesis
Organism: Paraprevotella clara (metagenomic species pangenome msp_0026)
22 reactions.
The model file names no subsystems; reactions are grouped by the subsystem or pathway that their identifiers have in BiGG, VMH, KEGG or MetaCyc, so a group may be only a fragment of its pathway.

1. L-Tyrosine:2-oxoglutarate aminotransferase, EC 2.6.1.1, 2.6.1.1, 2.6.1.9, 2.6.1.5, 2.6.1.57, 2.6.1.9
   2-Oxoglutarate + L-Tyrosine <=> L-Glutamate + p-hydroxyphenylpyruvate  (cytosol)

2. Chorismate hydroxymutase, EC 5.4.4.2, 5.4.99.6
   Chorismate <=> Isochorismate  (cytosol)

3. 2-succinyl-5-enolpyruvyl-6-hydroxy-3-cyclohexene-1-carboxylate, EC 2.2.1.9
   2-Oxoglutarate + H+ + Isochorismate => CO2 + 2-Succinyl-5-enolpyruvyl-6-hydroxy-3-cyclohexene-1-carboxylate  (cytosol)

4. 2-succinyl-6-hydroxy-2,4-cyclohexadiene-1-carboxylate synthase, EC 4.2.99.20
   2-Succinyl-5-enolpyruvyl-6-hydroxy-3-cyclohexene-1-carboxylate => Pyruvate + SHCHC  (cytosol)

5. O-succinylbenzoate-CoA synthase, EC 4.2.1.-, 4.2.1.113
   SHCHC => H2O + Succinylbenzoate  (cytosol)

6. O-Succinylbenzoate:CoA ligase (AMP-forming), EC 6.2.1.26
   ATP + CoA + H+ + Succinylbenzoate => PPi + AMP + Succinylbenzoyl-CoA  (cytosol)

7. rxn05024, EC 4.1.3.36
   H+ + Succinylbenzoyl-CoA => H2O + 1,4-Dihydroxy-2-naphthoyl-CoA  (cytosol)

8. rxn05023, EC 3.1.2.-
   H2O + 1,4-Dihydroxy-2-naphthoyl-CoA => CoA + H+ + 1-4-Dihydroxy-2-naphthoate  (cytosol)

9. rxn04673, EC 2.5.1.-
   1-4-Dihydroxy-2-naphthoate + Phytyl diphosphate => CO2 + PPi + H+ + Demethylphylloquinone  (cytosol)

10. rxn04674, EC 2.1.1.-
   S-Adenosyl-L-methionine + Demethylphylloquinone => S-Adenosyl-homocysteine + H+ + Vitamin K1  (cytosol)

11. S-adenosyl-L-methionine:2-nonaprenyl-3-methyl-5-hydroxy-6-methoxy-, EC 2.1.1.64
   S-Adenosyl-L-methionine + 3-Demethylubiquinone-9 <=> S-Adenosyl-homocysteine + Ubiquinone-9  (cytosol)

12. 3-demethylubiquinone-9 3-o-methyltransferase, EC 2.1.1.64
   S-Adenosyl-L-methionine + 2-Octaprenyl-3-methyl-5-hydroxy-6-methoxy-1,4-benzoquinone <=> S-Adenosyl-homocysteine + Ubiquinone-8  (cytosol)

13. 2-hexaprenyl-3-methyl-5-hydroxy-6-methoxy-1,4-benzoquinone methyltransferase, mitochondrial, EC 2.1.1.114
   S-Adenosyl-L-methionine + 2-Hexaprenyl-3-methyl-5-hydroxy-6-methoxy-1,4-benzoquinone <=> S-Adenosyl-homocysteine + H+ + Ubiquinone-6  (cytosol)

14. S-adenosyl-L-methionine:3-polyprenylcatechol 1-O-methyltransferase, EC 2.1.1.-
   S-Adenosyl-L-methionine + 3-Polyprenylcatechol <=> S-Adenosyl-homocysteine + 2-Polyprenyl-6-methoxyphenol  (cytosol)

15. S-adenosyl-L-methionine:3-Polyprenyl-4,5-dihydroxylate5-O-methyltransferase, EC 2.1.1.114
   S-Adenosyl-L-methionine + 3-Polyprenyl-4,5-dihydroxybenzoate <=> S-Adenosyl-homocysteine + 3-Polyprenyl-4-hydroxy-5-methoxybenzoate  (cytosol)

16. S-adenosyl-L-methionine:3-hexaprenyl-4,5-dihydroxylate, EC 2.1.1.114
   S-Adenosyl-L-methionine + 3-Hexaprenyl-4,5-dihydroxybenzoate => S-Adenosyl-homocysteine + H+ + 3-Hexaprenyl-4-hydroxy-5-methoxybenzoate  (cytosol)

17. 2-octaprenyl-6-hydroxyphenol methylase, EC 2.1.1.64
   S-Adenosyl-L-methionine + 2-Octaprenyl-6-hydroxyphenol => S-Adenosyl-homocysteine + H+ + 2-Octaprenyl-6-methoxyphenol  (cytosol)

18. rxn03397, EC 2.1.1.-
   S-Adenosyl-L-methionine + 2-Octaprenyl-6-methoxy-1,4-benzoquinone => S-Adenosyl-homocysteine + H+ + 2-Octaprenyl-3-methyl-6-methoxy-1,4-benzoquinone  (cytosol)

19. S-adenosyl-L-methionine:gamma-tocopherol 5-O-methyltransferase, EC 2.1.1.95
   S-Adenosyl-L-methionine + gamma-Tocopherol => S-Adenosyl-homocysteine + H+ + Vitamin E  (cytosol)

20. s-adenosylmethione:2-demethylmenaquinol methyltransferase, EC 2.1.1.-
   S-Adenosyl-L-methionine + H+ + 2dmmq7 => S-Adenosyl-homocysteine + mql7  (cytosol)

21. rxn07332, EC 2.1.1.-, 2.1.1.295
   S-Adenosyl-L-methionine + 2-Methyl-6-phytylquinol => S-Adenosyl-homocysteine + H+ + 2,3-Dimethyl-5-phytylquinol  (cytosol)

22. rxn07335, EC 2.1.1.95
   S-Adenosyl-L-methionine + delta-Tocopherol => S-Adenosyl-homocysteine + H+ + beta-Tocopherol  (cytosol)